One subsystem of filtered-Reactions.tbl (DriesClose/Validation-PaRMMoSaHN), a genome-scale metabolic model of an organism or community that the file does not name: 23 reactions and 11 genes.

- L-Serine => Pyruvate + NH3 in the cytosol. L-serine ammonia-lyase (EC 4.3.1.17, 4.2.1.13), encoded by NOEMGP_01650.
- 2 Pyruvate + H+ => CO2 + ALCTT in the cytosol. pyruvate:pyruvate acetaldehydetransferase (decarboxylating) (EC 2.2.1.6, 4.1.3.18), encoded by NOEMGP_08395 or NOEMGP_08555 or NOEMGP_13020 or NOEMGP_13055 or NOEMGP_20030 or NOEMGP_21700.
- ALCTT + TPP <=> Pyruvate + 2-Hydroxyethyl-ThPP in the cytosol. 2-Acetolactate pyruvate-lyase (carboxylating) (EC 2.2.1.6, 4.1.3.18), encoded by NOEMGP_08395 or NOEMGP_08555 or NOEMGP_13020 or NOEMGP_13055 or NOEMGP_20030 or NOEMGP_21700.
- Pyruvate + H+ + TPP => CO2 + 2-Hydroxyethyl-ThPP in the cytosol. pyruvate:thiamin diphosphate acetaldehydetransferase (decarboxylating) (EC 2.2.1.6, 4.1.3.18), encoded by NOEMGP_08395 or NOEMGP_08555 or NOEMGP_13020 or NOEMGP_13055 or NOEMGP_20030 or NOEMGP_21700.
- 2-Hydroxyethyl-ThPP + 2-Oxobutyrate <=> TPP + 2-Aceto-2-hydroxybutanoate in the cytosol. (S)-2-Aceto-2-hydroxybutanoate pyruvate-lyase (carboxylating) (EC 2.2.1.6, 4.1.3.18), encoded by NOEMGP_08395 or NOEMGP_08555 or NOEMGP_13020 or NOEMGP_13055 or NOEMGP_20030 or NOEMGP_21700.
- TPP + (2S)-2-hydroxy-2-methyl-3-oxobutanoate <=> Pyruvate + 2-Hydroxyethyl-ThPP in the cytosol. (S)-2-Acetolactate pyruvate-lyase (carboxylating) (EC 2.2.1.6, 4.1.3.18), encoded by NOEMGP_08395 or NOEMGP_08555 or NOEMGP_13020 or NOEMGP_13055 or NOEMGP_20030 or NOEMGP_21700.
- Pyruvate + H+ + 2-Oxobutyrate => CO2 + 2-Aceto-2-hydroxybutanoate in the cytosol. pyruvate:2-oxobutanoate acetaldehydetransferase (decarboxylating) (EC 2.2.1.6, 4.1.3.18), encoded by NOEMGP_08395 or NOEMGP_08555 or NOEMGP_13020 or NOEMGP_13055 or NOEMGP_20030 or NOEMGP_21700.
- 2-Aceto-2-hydroxybutanoate <=> (R)-3-Hydroxy-3-methyl-2-oxopentanoate in the cytosol. (S)-2-Aceto-2-hydroxybutanoate:NADP+ oxidoreductase (isomerizing) (EC 1.1.1.86, 1.1.1.89), encoded by NOEMGP_05720.
- NADP + 2,3-Dihydroxy-3-methylvalerate <=> H+ + NADPH + (R)-3-Hydroxy-3-methyl-2-oxopentanoate in the cytosol. (R)-2,3-Dihydroxy-3-methylpentanoate:NADP+ oxidoreductase (isomerizing) (EC 1.1.1.86, 1.1.1.89), encoded by NOEMGP_05720.
- H+ + NADPH + 2-Aceto-2-hydroxybutanoate <=> NADP + 2,3-Dihydroxy-3-methylvalerate in the cytosol. ketol-acid reductoisomerase (2-Acetolactate) (EC 1.1.1.86, 1.1.1.89), encoded by NOEMGP_05720.
- 2,3-Dihydroxy-3-methylvalerate => H2O + 3MOP in the cytosol. (R)-2,3-Dihydroxy-3-methylpentanoate hydro-lyase (EC 4.2.1.9), encoded by NOEMGP_08400 or NOEMGP_12845.
- 2-Oxoglutarate + L-Isoleucine <=> L-Glutamate + 3MOP in the cytosol. L-Isoleucine:2-oxoglutarate aminotransferase (EC 2.6.1.42), encoded by NOEMGP_12645.
- 2-Oxoglutarate + L-Leucine <=> L-Glutamate + 4MOP in the cytosol. L-Leucine:2-oxoglutarate aminotransferase (EC 2.6.1.42), encoded by NOEMGP_12645.
- 2-Oxoglutarate + L-Valine <=> L-Glutamate + 3-Methyl-2-oxobutanoate in the cytosol. L-Valine:2-oxoglutarate aminotransferase (EC 2.6.1.42), encoded by NOEMGP_12645.
- 2,3-Dihydroxy-3-methylvalerate => H2O + (R)-2-Oxo-3-methylpentanoate in the cytosol. dihydroxy-acid dehydratase (2,3-dihydroxy-3-methylpentanoate) (EC 4.2.1.9), encoded by NOEMGP_08400 or NOEMGP_12845.
- 2 Pyruvate + H+ => CO2 + (2S)-2-hydroxy-2-methyl-3-oxobutanoate in the cytosol. pyruvate:pyruvate acetaldehydetransferase (decarboxylating) (EC 2.2.1.6, 4.1.3.18), encoded by NOEMGP_08395 or NOEMGP_08555 or NOEMGP_13020 or NOEMGP_13055 or NOEMGP_20030 or NOEMGP_21700.
- NADP + (2R)-2,3-dihydroxy-3-methylbutanoate <=> H+ + NADPH + (2S)-2-hydroxy-2-methyl-3-oxobutanoate in the cytosol. (R)-2,3-Dihydroxy-3-methylbutanoate:NADP+ oxidoreductase (isomerizing) (EC 1.1.1.86, 1.1.1.89), encoded by NOEMGP_05720.
- (2S)-2-hydroxy-2-methyl-3-oxobutanoate <=> 2-Oxo-3-hydroxyisovalerate in the cytosol. (S)-2-Acetolactate methylmutase (EC 1.1.1.86, 1.1.1.89), encoded by NOEMGP_05720.
- NADP + 2,3-Dihydroxy-isovalerate <=> H+ + NADPH + 2-Oxo-3-hydroxyisovalerate in the cytosol. (R)-2,3-Dihydroxy-3-methylbutanoate:NADP+ oxidoreductase (isomerizing) (EC 1.1.1.86, 1.1.1.89), encoded by NOEMGP_05720.
- ALCTT + H+ + NADPH => NADP + 2,3-Dihydroxy-isovalerate in the cytosol. 2,3-Dihydroxy-3-methylbutanoate:NADP+ oxidoreductase (isomerizing) (EC 1.1.1.86, 1.1.1.89), encoded by NOEMGP_05720.
- 2,3-Dihydroxy-isovalerate => H2O + 3-Methyl-2-oxobutanoate in the cytosol. 2,3-Dihydroxy-3-methylbutanoate hydro-lyase (EC 4.2.1.9), encoded by NOEMGP_08400 or NOEMGP_12845.
- L-Threonine => NH3 + 2-Oxobutyrate in the cytosol. L-threonine ammonia-lyase (2-oxobutanoate-forming) (EC 4.3.1.19, 4.2.1.16), encoded by NOEMGP_01650.
- (2R)-2,3-dihydroxy-3-methylbutanoate => H2O + 3-Methyl-2-oxobutanoate in the cytosol. (R)-2,3-Dihydroxy-3-methylbutanoate hydro-lyase (EC 4.2.1.9), encoded by NOEMGP_08400 or NOEMGP_12845.

Genes: NOEMGP_08395, NOEMGP_08555, NOEMGP_13020, NOEMGP_13055, NOEMGP_20030, NOEMGP_21700, NOEMGP_01650, NOEMGP_12645, NOEMGP_08400, NOEMGP_12845, NOEMGP_05720

Subsystem: L-isoleucine biosynthesis I (from threonine)